One subsystem of BOFsensitivity_Yl (jdtibochab/sensitivityAnalysis), a genome-scale metabolic model of an organism or community that the file does not name: 50 reactions and 32 genes.

reaction | equation | compartment | EC | gene rule | PMID
biliverdin reductase (nad(p)h) | Biliverdin + H+ + NADPH → Bilirubin + NADP+ | chloroplast | 1.3.1.24 | - | -
chlorophyllase | Chlorophyll a + H2O → Chlorophyllide a + Phytol | chloroplast | 3.1.1.14 | maker_Scaffold_247-augustus-gene-0.94 | -
chlorophyllide a demetalase | Chlorophyllide a ⇌ Magnesium + Pheophorbide a | chloroplast | - | - | -
Mg-protoporphyrin IX magnesium-lyase | ATP + H2O + Magnesium + Protoporphyrin IX → ADP + H+ + Magnesium protoporphyrin IX + Phosphate | chloroplast | 6.6.1.1 | (genemark_Scaffold_1402-abinit-gene-0.4 and maker_Scaffold_325-augustus-gene-0.210 and maker_Scaffold_1369-augustus-gene-0.47) or (genemark_Scaffold_1402-abinit-gene-0.4 and maker_Scaffold_325-augustus-gene-0.210 and maker_Scaffold_97-augustus-gene-0.123) | -
S-adenosyl-L-methionine:Mg-protoporphyrin IX methyltransferase | S-Adenosyl-L-methionine + Magnesium protoporphyrin IX ⇌ S-Adenosyl-L-homocysteine + H+ + Magnesium protoporphyrin IX monomethyl ester | chloroplast | - | maker_Scaffold_1107-augustus-gene-0.46 | -
Mg-protoporphyrin IX monomethyl ester (oxidative) cyclase I | H+ + Magnesium protoporphyrin IX monomethyl ester + NADPH + O2 → H2O + 13(1)-Hydroxy-magnesium-protoporphyrin IX 13-monomethyl ester + NADP+ | chloroplast | - | maker_Scaffold_299-augustus-gene-0.34 | -
Mg-protoporphyrin IX monomethyl ester (oxidative) cyclase II | 2 H+ + 13(1)-Hydroxy-magnesium-protoporphyrin IX 13-monomethyl ester + NADPH + O2 → 2 H2O + NADP+ + 13(1)-Oxo-magnesium-protoporphyrin IX 13-monomethyl ester | chloroplast | 1.14.13.81 | maker_Scaffold_299-augustus-gene-0.34 | -
Mg-protoporphyrin IX monomethyl ester (oxidative) cyclase III | NADPH + O2 + 13(1)-Oxo-magnesium-protoporphyrin IX 13-monomethyl ester → Divinylprotochlorophyllide a + 2 H2O + NADP+ | chloroplast | - | maker_Scaffold_299-augustus-gene-0.34 | -
divinylprotochlorophyllide oxidoreductase (light-dependent, 450 nm) | Divinylprotochlorophyllide a + H+ + NADPH + photon (417 to 472 nm, indigo/blue) → Divinyl chlorophyllide a + NADP+ | chloroplast | - | augustus_masked_Scaffold_667-abinit-gene-0.2 | -
divinyl chlorophyllide vinyl-reductase | Divinyl chlorophyllide a + H+ + NADPH ⇌ Chlorophyllide a + NADP+ | chloroplast | 1.3.1.75 | maker_Scaffold_2030-augustus-gene-0.15 | -
chlorophyllide a oxidase | Chlorophyllide a + O2 ⇌ Chlorophyllide b + H2O | chloroplast | - | augustus_masked_Scaffold_182-abinit-gene-0.11 | -
divinylprotochlorophyllide oxidoreductase (light-dependent, 648 nm) | Divinylprotochlorophyllide a + H+ + NADPH + photon (608 to 666 nm, orange/red) → Divinyl chlorophyllide a + NADP+ | chloroplast | - | augustus_masked_Scaffold_667-abinit-gene-0.2 | -
divinylprotochlorophyllide vinyl-reductase | Divinylprotochlorophyllide a + H+ + NADPH ⇌ NADP+ + Protochlorophyllide a | chloroplast | - | maker_Scaffold_2030-augustus-gene-0.15 | -
protochlorophyllide oxidoreductase (light-dependent, 450 nm) | H+ + NADPH + Protochlorophyllide a + photon (417 to 472 nm, indigo/blue) → Chlorophyllide a + NADP+ | chloroplast | - | augustus_masked_Scaffold_667-abinit-gene-0.2 | -
protochlorophyllide oxidoreductase (light-dependent, 648 nm) | H+ + NADPH + Protochlorophyllide a + photon (608 to 666 nm, orange/red) → Chlorophyllide a + NADP+ | chloroplast | - | augustus_masked_Scaffold_667-abinit-gene-0.2 | -
protochlorophyllide reductase (light-independent) | 2 ATP + 2 Reduced ferredoxin + 2 H2O + Protochlorophyllide a → 2 ADP + Chlorophyllide a + 2 Oxidized ferredoxin + 2 Phosphate | chloroplast | - | - | -
pheophorbide demethoxycarbonylase | 3 H+ + Pheophorbide a ⇌ methyl formate + Pyropheophorbide a | chloroplast | - | - | -
chlorophyll a synthase (geranylgeranyl) | Chlorophyllide a + Geranylgeranyl diphosphate → geranylgeranyl-Chlorophyllide a + H+ + Diphosphate | thylakoid lumen | 2.5.1, 2.5.1.62 | XM_002949088.1 | -
geranylgeranyl-chlorophyllide a reductase | geranylgeranyl-Chlorophyllide a + 3 H+ + 3 NADPH → Chlorophyll a + 3 NADP+ | thylakoid lumen | 1.3.1.83 | maker_Scaffold_458-augustus-gene-0.118 | -
chlorophyll a demetalase | Chlorophyll a + H+ ⇌ Magnesium + Pheophytin a | thylakoid lumen | - | - | -
chlorophyll a epimerase | Chlorophyll a ⇌ Chlorophyll a' | thylakoid lumen | - | (genemark_Scaffold_1402-abinit-gene-0.4 and maker_Scaffold_325-augustus-gene-0.210 and maker_Scaffold_1369-augustus-gene-0.47) or (genemark_Scaffold_1402-abinit-gene-0.4 and maker_Scaffold_325-augustus-gene-0.210 and maker_Scaffold_97-augustus-gene-0.123) | -
chlorophyll a synthase (phytyl) | Chlorophyllide a + Phytyl diphosphate → Chlorophyll a + H+ + Diphosphate | thylakoid lumen | 2.5.1.62 | XM_002949088.1 | -
chlorophyll b synthase (geranylgeranyl) | Chlorophyllide b + Geranylgeranyl diphosphate → geranylgeranyl-Chlorophyllide b + H+ + Diphosphate | thylakoid lumen | - | XM_002949088.1 | -
geranylgeranyl-chlorophyllide b reductase | geranylgeranyl-Chlorophyllide b + 3 H+ + 3 NADPH → Chlorophyll b + 3 NADP+ | thylakoid lumen | - | maker_Scaffold_458-augustus-gene-0.118 | -
chlorophyll b synthase (phytyl) | Chlorophyllide b + Phytyl diphosphate → Chlorophyll b + H+ + Diphosphate | thylakoid lumen | 2.5.1.62 | XM_002949088.1 | -
heme c ligase (mitochondria) | Apocytochrome c + 2 H+ + Protoheme ⇌ Cytochrome c | mitochondrion | 4.4.1.17 | maker_Scaffold_1313-augustus-gene-0.74 | -
heme o synthase (mitochondria) | trans,trans-Farnesyl diphosphate + H+ + H2O + Protoheme → Heme O + Diphosphate | mitochondrion | 2.5.1.- | genemark_Scaffold_952-abinit-gene-0.12 | -
heme a synthase (mitochondria) | Heme O + O2 → H2O + Heme A | mitochondrion | 1.3 | maker_Scaffold_470-augustus-gene-0.42 | -
apoferritin Fe3-loading reaction (spontaneous) | Apoferritin + Fe3+ → Transferrin[Fe(III)]2 | chloroplast | - | - | -
transferrin[Fe(II)]2:NAD+ oxidoreductase | H+ + NADH + Transferrin[Fe(III)]2 ⇌ NAD+ + Transferrin[Fe(II)]2 | chloroplast | 1.16.1.2 | (maker_Scaffold_230-augustus-gene-0.75) or (genemark_Scaffold_36-abinit-gene-0.3) | -
release of Fe(II) from transferrin | Transferrin[Fe(II)]2 → Apotransferrin + Fe2+ | chloroplast | - | - | -
ferrochelatase | Fe2+ + Protoporphyrin IX → 2 H+ + Protoheme | chloroplast | 4.99.1.1 | maker_Scaffold_1798-augustus-gene-0.118 | -
heme c ligase (chloroplast) | Apocytochrome c + 2 H+ + Protoheme ⇌ Cytochrome c | chloroplast | 4.4.1.17 | maker_Scaffold_1313-augustus-gene-0.74 | -
ferroxidase | 4 Fe2+ + 4 H+ + O2 → 4 Fe3+ + 2 H2O | chloroplast | 1.16.3.1 | genemark_Scaffold_505-abinit-gene-0.18 | -
coproporphyrinogen I oxidase | Coproporphyrinogen I + 3 NADP+ ⇌ Coproporphyrin I + 3 H+ + 3 NADPH | chloroplast | - | - | -
coproporphyrinogen III oxidase | Coproporphyrinogen III + 3 NADP+ ⇌ Coproporphyrin III + 3 H+ + 3 NADPH | chloroplast | - | - | -
coproporphyrinogen III oxidase (O2 required) | Coproporphyrinogen III + 2 H+ + 2 O2 → 2 CO2 + 2 Hydrogen peroxide + Protoporphyrinogen IX | chloroplast | 1.3.3.3 | (maker_Scaffold_1429-augustus-gene-0.17) or (maker_Scaffold_53-augustus-gene-0.103) | -
protoporphyrinogen IX oxidase | 3 O2 + Protoporphyrinogen IX → 3 Hydrogen peroxide + Protoporphyrin IX | chloroplast | 1.3.3.4 | maker_Scaffold_371-augustus-gene-0.142 | -
glutamate-1-semialdehyde aminotransferase | L-Glutamate 1-semialdehyde ⇌ 5-Amino-4-oxopentanoate + H+ | chloroplast | 5.4.3.8 | maker_Scaffold_2123-augustus-gene-0.11 | -
porphobilinogen synthase | 2 5-Amino-4-oxopentanoate + H+ → 2 H2O + Porphobilinogen | chloroplast | 4.2.1.24 | maker_Scaffold_119-augustus-gene-0.94 | -
porphobilinogen deaminase | H2O + 4 Porphobilinogen ⇌ Hydroxymethylbilane + 4 Ammonium | chloroplast | 2.5.1.61, 4.3.1.8 | maker_Scaffold_1615-augustus-gene-0.55 | -
uroporphyrinogen I synthase | Hydroxymethylbilane → H2O + Uroporphyrinogen I | chloroplast | - | - | -
uroporphyrinogen I reductase | 3 NADP+ + Uroporphyrinogen I ⇌ 3 H+ + 3 NADPH + Uroporphyrin I | chloroplast | - | - | -
uroporphyrinogen decarboxylase (uroporphyrinogen I) | 4 H+ + Uroporphyrinogen I → 4 CO2 + Coproporphyrinogen I | chloroplast | 4.1.1.37 | (genemark_Scaffold_1120-abinit-gene-0.23) or (maker_Scaffold_2326-augustus-gene-0.18) | -
uroporphyrinogen III synthase | Hydroxymethylbilane → H2O + Uroporphyrinogen III | chloroplast | 4.2.1.75 | maker_Scaffold_758-augustus-gene-0.38 | -
uroporphyrinogen methyltransferase | 2 S-Adenosyl-L-methionine + Uroporphyrinogen III → 2 S-Adenosyl-L-homocysteine + dihydrosirohydrochlorin + 2 H+ | chloroplast | 2.1.1.107 | maker_Scaffold_1159-augustus-gene-0.67 | -
uroporphyrinogen III oxidase | 3 NADP+ + Uroporphyrinogen III ⇌ 3 H+ + 3 NADPH + Uroporphyrin III | chloroplast | - | - | -
uroporphyrinogen decarboxylase (uroporphyrinogen III) | 4 H+ + Uroporphyrinogen III → 4 CO2 + Coproporphyrinogen III | chloroplast | 4.1.1.37 | (genemark_Scaffold_1120-abinit-gene-0.23) or (maker_Scaffold_2326-augustus-gene-0.18) | -
glutamyl-tRNA reductase | L-Glutamyl-tRNA(Glu) + H+ + NADPH → L-Glutamate 1-semialdehyde + NADP+ + tRNA(Glu) | chloroplast | 1.2.1.70 | maker_Scaffold_137-augustus-gene-0.65 | -
glutamyl-tRNA synthetase | ATP + L-Glutamate + tRNA(Glu) → AMP + L-Glutamyl-tRNA(Glu) + H+ + Diphosphate | chloroplast | 6.1.1, 6.1.1.17, 6.1.1.24 | (genemark_Scaffold_874-abinit-gene-0.9) or (genemark_Scaffold_1261-abinit-gene-0.21) | -

Genes: genemark_Scaffold_1402-abinit-gene-0.4, maker_Scaffold_325-augustus-gene-0.210, maker_Scaffold_1369-augustus-gene-0.47, maker_Scaffold_97-augustus-gene-0.123, maker_Scaffold_247-augustus-gene-0.94, XM_002949088.1, augustus_masked_Scaffold_182-abinit-gene-0.11, maker_Scaffold_1429-augustus-gene-0.17, maker_Scaffold_53-augustus-gene-0.103, maker_Scaffold_2030-augustus-gene-0.15, augustus_masked_Scaffold_667-abinit-gene-0.2, maker_Scaffold_1798-augustus-gene-0.118, genemark_Scaffold_505-abinit-gene-0.18, maker_Scaffold_2123-augustus-gene-0.11, maker_Scaffold_458-augustus-gene-0.118, maker_Scaffold_137-augustus-gene-0.65, genemark_Scaffold_874-abinit-gene-0.9, genemark_Scaffold_1261-abinit-gene-0.21, maker_Scaffold_470-augustus-gene-0.42, maker_Scaffold_1313-augustus-gene-0.74, genemark_Scaffold_952-abinit-gene-0.12, maker_Scaffold_299-augustus-gene-0.34, maker_Scaffold_1107-augustus-gene-0.46, maker_Scaffold_1615-augustus-gene-0.55, maker_Scaffold_119-augustus-gene-0.94, maker_Scaffold_371-augustus-gene-0.142, maker_Scaffold_230-augustus-gene-0.75, genemark_Scaffold_36-abinit-gene-0.3, maker_Scaffold_1159-augustus-gene-0.67, maker_Scaffold_758-augustus-gene-0.38, genemark_Scaffold_1120-abinit-gene-0.23, maker_Scaffold_2326-augustus-gene-0.18

Subsystem: Porphyrin and chlorophyll metabolism